Oxidative Phosphorylation in an organism or community that the file does not name
Subsystem of MegaModel for ASV00001 from 2 GCFs (ModelSEED/ProjectNotebooks), a genome-scale metabolic model of an organism or community that the file does not name. It holds 12 reactions and 7 genes.
The model file names no subsystems; reactions are grouped by the subsystem or pathway that their identifiers have in BiGG, VMH, KEGG or MetaCyc, so a group may be only a fragment of its pathway.

1. D-lactate dehydrogenase (LDH_D2), EC 1.1.2.4
   D-lactate + Ubiquinone-8 => Pyruvate + Ubiquinol-8  (cytosol)
   Genes: ADH70_RS02725

2. L-Lactate dehydrogenase (ubiquinone) (L_LACD2), EC 1.1.2.3
   L-lactate + Ubiquinone-8 => Pyruvate + Ubiquinol-8  (cytosol)
   Genes: ADH70_RS15280

3. L-Lactate dehydrogenase (menaquinone) (L_LACD3), EC 1.1.2.3
   L-lactate + Menaquinone 8 => Menaquinol 8 + Pyruvate  (cytosol)
   Genes: ADH70_RS15280

4. NADH dehydrogenase (menaquinone-8 & 0 protons) (NADH10), EC 1.6.5.3
   H+ + Menaquinone 8 + NADH => Menaquinol 8 + NAD+  (cytosol)
   Genes: ADH70_RS22185

5. NADH dehydrogenase (ubiquinone-8 ) (NADH5), EC 1.6.5.3
   H+ + NADH + Ubiquinone-8 => NAD+ + Ubiquinol-8  (cytosol)
   Genes: ADH70_RS22185

6. NADH dehydrogenase (menaquinone-8 & 2 protons) (NADH7), EC 1.6.5.3
   3 H+ [cytosol] + Menaquinone 8 [cytosol] + NADH [cytosol] => 2 H+ [extracellular space] + Menaquinol 8 [cytosol] + NAD+ [cytosol]
   Genes: ADH70_RS13630 or ADH70_RS00885

7. NADH dehydrogenase (demethylmenaquinone-8 & 2.8 protons) (NADH8), EC 1.6.5.3
   2-Demethylmenaquinone 8 [cytosol] + 3.8 H+ [cytosol] + NADH [cytosol] => 2-Demethylmenaquinol 8 [cytosol] + 2.8 H+ [extracellular space] + NAD+ [cytosol]
   Genes: ADH70_RS00885 or ADH70_RS13630

8. NADH dehydrogenase (demethylmenaquinone-8 & 0 protons) (NADH9), EC 1.6.5.3
   2-Demethylmenaquinone 8 + H+ + NADH => 2-Demethylmenaquinol 8 + NAD+  (cytosol)
   Genes: ADH70_RS22185

9. nitrite Reductase (NADH) (NTRIR2x), EC 1.7.1.15
   Nitrite + 5 H+ + 3 NADH => 2 H2O + 3 NAD+ + Ammonium  (cytosol)
   Genes: ADH70_RS04190 or ADH70_RS04195

10. succinate dehyrdogenase (SUCD4), EC 1.3.99.1
   FADH2 + Ubiquinone-8 <=> FAD + Ubiquinol-8  (cytosol)

11. fumarate reductase (FRD7), EC 1.3.99.1
   Fumarate + Ubiquinol-8 => Ubiquinone-8 + Succinate  (cytosol)

12. succinate dehydrogenase (irreversible) (SUCDi), EC 1.3.5.2
   Ubiquinone-8 + Succinate => Fumarate + Ubiquinol-8  (cytosol)